output_orthofinder_from_CFT073 (PaulineGHG/aucomana): pyrimidine deoxyribonucleotides de novo biosynthesis III
Organism: an organism or community that the file does not name
4 reactions and 6 genes.

1. Ribonucleoside-diphosphate reductase 1 (CDPREDUCT-RXN)
   CDP + a reduced thioredoxin -> dCDP + an oxidized thioredoxin + H2O  (cytosol)
   Genes: (EC042_2874) or (EC042_2474) or (EC042_2873) or (EC042_2475)

2. Thymidylate kinase (DTMPKI-RXN)
   ATP + dTMP -> ADP + dTDP  (cytosol)
   Genes: EC042_1168

3. Deoxyuridine 5'-triphosphate nucleotidohydrolase (DUTP-PYROP-RXN)
   dUTP + H2O -> H+ + dUMP + diphosphate  (cytosol)
   Genes: EC042_3946

4. Ribonucleoside-diphosphate reductase 1 (UDPREDUCT-RXN)
   UDP + a reduced thioredoxin -> dUDP + an oxidized thioredoxin + H2O  (cytosol)
   Genes: (EC042_2874) or (EC042_2474) or (EC042_2873) or (EC042_2475)